Biosynthesis of vancomycin group antibiotics in Serratia marcescens WW4
Subsystem of Path2Models BMID000000142269, a genome-scale metabolic model of Serratia marcescens WW4. It holds 1 reaction and 1 gene.
The model assigns no subsystems; reactions are grouped by the KEGG pathway of their KEGG reaction, so a group may be only a fragment of its pathway. Arrows are two-way because the pipeline did not curate directions.

1. dTDPglucose 4,6-hydro-lyase, EC 4.2.1.46
   H2O + dTDP-4-dehydro-6-deoxy-alpha-D-glucose ⇌ dTDP-alpha-D-glucose  (intracellular)
   Genes: SMWW4_v1c01750